glyoxylate assimilation in Stanieria cyanosphaera
Subsystem of Stanieria-Cyanosphaera (paromita98/RECONSTRUCTION-OF-GENOME-SCALE-METABOLIC-MODEL), a genome-scale metabolic model of Stanieria cyanosphaera. It holds 7 reactions and 8 genes.

- H+ + H2CO3 <=> H2O + CO2 in the cytosol. carbonate hydro-lyase (carbon-dioxide-forming) (EC 4.2.1.1), encoded by NC_019748_1_1562470_1561961 and NC_019748_1_1563176_1562583 and NC_019748_1_4406136_4404955 and NC_019748_1_664004_665503 and NC_019748_1_964535_963957.
- NADP + CoA + 3-Oxopropanoate <=> H+ + NADPH + Malonyl-CoA in the cytosol. 3-oxopropanoate:NADP+ oxidoreductase (CoA-malonylating) (EC 1.2.1.18), no gene assigned.
- 3-Hydroxypropanoyl-CoA <=> H2O + Acrylyl-CoA in the cytosol. 3-Hydroxypropionyl-CoA hydro-lyase (EC 4.2.1.116), no gene assigned.
- Acetyl-CoA + carboxybiotin => Malonyl-CoA + BIOT in the cytosol. Acetyl-CoA carbon-dioxide ligase (EC 2.1.3.15), encoded by NC_019748_1_4239813_4240766 and NC_019748_1_4857922_4858770.
- H+ + NADPH + 3-Oxopropanoate => NADP + Hydracrylic acid in the cytosol. 3-hydroxypropionate:NADP+ oxidoreductase (EC 1.1.1.298), no gene assigned.
- ATP + H2CO3 + Holo-[carboxylase] => Phosphate + H+ + ADP + Carboxybiotin-carboxyl-carrier protein in the cytosol. biotin-carboxyl-carrier-protein:carbon-dioxide ligase (ADP-forming) (EC 6.3.4.14), encoded by NC_019748_1_3792002_3790671.
- Acetyl-CoA + Carboxybiotin-carboxyl-carrier protein => Malonyl-CoA + Holo-[carboxylase] in the cytosol. Acetyl-CoA:carbon-dioxide ligase (ADP-forming) (EC 2.1.3.15), encoded by NC_019748_1_4239813_4240766 and NC_019748_1_4857922_4858770.

Genes: NC_019748_1_1562470_1561961, NC_019748_1_1563176_1562583, NC_019748_1_4406136_4404955, NC_019748_1_664004_665503, NC_019748_1_964535_963957, NC_019748_1_4239813_4240766, NC_019748_1_4857922_4858770, NC_019748_1_3792002_3790671